Reactions with no subsystem in an organism or community that the file does not name (part 443 of 494)
Subsystem of ME_matrix_GlcAer_WT (opencobra/cobratoolbox), a genome-scale metabolic model of an organism or community that the file does not name. It holds 61636 reactions.

- GTP C10H12N5O14P3 + 2 H2O + tl_term_b2486_1_rib_cplx2 -> EF-G.GDP + EF-Tu.GDP + RF2_mono_inact + RF3_mono.GDP_inact + Rrf_mono_inact + arg1_tRNA + b2486 [aa] + b2486_mRNA_2 + GDP C10H12N5O11P2 + 3 H+ + 3 Phosphate + rib_70. tl_term_b2486_1_rib_RF2_2, no gene assigned.
- 30 RF1_mono + 30 RF3_mono.GDP + 30 Rrf_mono + rib_70_elo2_b2486_30_cplx <-> tl_term_b2486_30_rib_cplx. tl_term_b2486_30_rib1, no gene assigned.
- 30 GTP C10H12N5O14P3 + 60 H2O + tl_term_b2486_30_rib_cplx -> 30 EF-G.GDP + 30 EF-Tu.GDP + 30 RF1_mono_inact + 30 RF3_mono.GDP_inact + 30 Rrf_mono_inact + 30 arg1_tRNA + 30 b2486 [aa] + b2486_mRNA_2 + 30 GDP C10H12N5O11P2 + 90 H+ + 90 Phosphate + 30 rib_70. tl_term_b2486_30_rib2, no gene assigned.
- 30 RF2_mono + 30 RF3_mono.GDP + 30 Rrf_mono + rib_70_elo2_b2486_30_cplx <-> tl_term_b2486_30_rib_cplx2. tl_term_b2486_30_rib_RF2_1, no gene assigned.
- 30 GTP C10H12N5O14P3 + 60 H2O + tl_term_b2486_30_rib_cplx2 -> 30 EF-G.GDP + 30 EF-Tu.GDP + 30 RF2_mono_inact + 30 RF3_mono.GDP_inact + 30 Rrf_mono_inact + 30 arg1_tRNA + 30 b2486 [aa] + b2486_mRNA_2 + 30 GDP C10H12N5O11P2 + 90 H+ + 90 Phosphate + 30 rib_70. tl_term_b2486_30_rib_RF2_2, no gene assigned.
- 16 RF1_mono + 16 RF3_mono.GDP + 16 Rrf_mono + rib_70_elo2_b2487_16_cplx <-> tl_term_b2487_16_rib_cplx. tl_term_b2487_16_rib1, no gene assigned.
- 16 GTP C10H12N5O14P3 + 32 H2O + tl_term_b2487_16_rib_cplx -> 16 EF-G.GDP + 16 EF-Tu.GDP + 16 RF1_mono_inact + 16 RF3_mono.GDP_inact + 16 Rrf_mono_inact + 16 b2487 [aa] + b2487_mRNA_2 + 16 GDP C10H12N5O11P2 + 48 H+ + 16 lys1_tRNA + 48 Phosphate + 16 rib_70. tl_term_b2487_16_rib2, no gene assigned.
- b2487_mRNA_2 -> b2487_mRNA_1 + b2487_min_slack + b2487_max_slack. b2487_CONV2, no gene assigned.
- 16 RF2_mono + 16 RF3_mono.GDP + 16 Rrf_mono + rib_70_elo2_b2487_16_cplx <-> tl_term_b2487_16_rib_cplx2. tl_term_b2487_16_rib_RF2_1, no gene assigned.
- 16 GTP C10H12N5O14P3 + 32 H2O + tl_term_b2487_16_rib_cplx2 -> 16 EF-G.GDP + 16 EF-Tu.GDP + 16 RF2_mono_inact + 16 RF3_mono.GDP_inact + 16 Rrf_mono_inact + 16 b2487 [aa] + b2487_mRNA_2 + 16 GDP C10H12N5O11P2 + 48 H+ + 16 lys1_tRNA + 48 Phosphate + 16 rib_70. tl_term_b2487_16_rib_RF2_2, no gene assigned.
- RF1_mono + RF3_mono.GDP + Rrf_mono + rib_70_elo2_b2487_1_cplx <-> tl_term_b2487_1_rib_cplx. tl_term_b2487_1_rib1, no gene assigned.
- GTP C10H12N5O14P3 + 2 H2O + tl_term_b2487_1_rib_cplx -> EF-G.GDP + EF-Tu.GDP + RF1_mono_inact + RF3_mono.GDP_inact + Rrf_mono_inact + b2487 [aa] + b2487_mRNA_2 + GDP C10H12N5O11P2 + 3 H+ + lys1_tRNA + 3 Phosphate + rib_70. tl_term_b2487_1_rib2, no gene assigned.
- RF2_mono + RF3_mono.GDP + Rrf_mono + rib_70_elo2_b2487_1_cplx <-> tl_term_b2487_1_rib_cplx2. tl_term_b2487_1_rib_RF2_1, no gene assigned.
- GTP C10H12N5O14P3 + 2 H2O + tl_term_b2487_1_rib_cplx2 -> EF-G.GDP + EF-Tu.GDP + RF2_mono_inact + RF3_mono.GDP_inact + Rrf_mono_inact + b2487 [aa] + b2487_mRNA_2 + GDP C10H12N5O11P2 + 3 H+ + lys1_tRNA + 3 Phosphate + rib_70. tl_term_b2487_1_rib_RF2_2, no gene assigned.
- 32 RF1_mono + 32 RF3_mono.GDP + 32 Rrf_mono + rib_70_elo2_b2487_32_cplx <-> tl_term_b2487_32_rib_cplx. tl_term_b2487_32_rib1, no gene assigned.
- 32 GTP C10H12N5O14P3 + 64 H2O + tl_term_b2487_32_rib_cplx -> 32 EF-G.GDP + 32 EF-Tu.GDP + 32 RF1_mono_inact + 32 RF3_mono.GDP_inact + 32 Rrf_mono_inact + 32 b2487 [aa] + b2487_mRNA_2 + 32 GDP C10H12N5O11P2 + 96 H+ + 32 lys1_tRNA + 96 Phosphate + 32 rib_70. tl_term_b2487_32_rib2, no gene assigned.
- 32 RF2_mono + 32 RF3_mono.GDP + 32 Rrf_mono + rib_70_elo2_b2487_32_cplx <-> tl_term_b2487_32_rib_cplx2. tl_term_b2487_32_rib_RF2_1, no gene assigned.
- 32 GTP C10H12N5O14P3 + 64 H2O + tl_term_b2487_32_rib_cplx2 -> 32 EF-G.GDP + 32 EF-Tu.GDP + 32 RF2_mono_inact + 32 RF3_mono.GDP_inact + 32 Rrf_mono_inact + 32 b2487 [aa] + b2487_mRNA_2 + 32 GDP C10H12N5O11P2 + 96 H+ + 32 lys1_tRNA + 96 Phosphate + 32 rib_70. tl_term_b2487_32_rib_RF2_2, no gene assigned.
- 10 RF1_mono + 10 RF3_mono.GDP + 10 Rrf_mono + rib_70_elo2_b2488_10_cplx <-> tl_term_b2488_10_rib_cplx. tl_term_b2488_10_rib1, no gene assigned.
- 10 GTP C10H12N5O14P3 + 20 H2O + tl_term_b2488_10_rib_cplx -> 10 EF-G.GDP + 10 EF-Tu.GDP + 10 RF1_mono_inact + 10 RF3_mono.GDP_inact + 10 Rrf_mono_inact + 10 b2488 [aa] + b2488_mRNA_2 + 10 GDP C10H12N5O11P2 + 30 H+ + 10 leuW_tRNA + 30 Phosphate + 10 rib_70. tl_term_b2488_10_rib2, no gene assigned.
- b2488_mRNA_2 -> b2488_mRNA_1 + b2488_min_slack + b2488_max_slack. b2488_CONV2, no gene assigned.
- RF1_mono + RF3_mono.GDP + Rrf_mono + rib_70_elo2_b2488_1_cplx <-> tl_term_b2488_1_rib_cplx. tl_term_b2488_1_rib1, no gene assigned.
- GTP C10H12N5O14P3 + 2 H2O + tl_term_b2488_1_rib_cplx -> EF-G.GDP + EF-Tu.GDP + RF1_mono_inact + RF3_mono.GDP_inact + Rrf_mono_inact + b2488 [aa] + b2488_mRNA_2 + GDP C10H12N5O11P2 + 3 H+ + leuW_tRNA + 3 Phosphate + rib_70. tl_term_b2488_1_rib2, no gene assigned.
- 5 RF1_mono + 5 RF3_mono.GDP + 5 Rrf_mono + rib_70_elo2_b2488_5_cplx <-> tl_term_b2488_5_rib_cplx. tl_term_b2488_5_rib1, no gene assigned.
- 5 GTP C10H12N5O14P3 + 10 H2O + tl_term_b2488_5_rib_cplx -> 5 EF-G.GDP + 5 EF-Tu.GDP + 5 RF1_mono_inact + 5 RF3_mono.GDP_inact + 5 Rrf_mono_inact + 5 b2488 [aa] + b2488_mRNA_2 + 5 GDP C10H12N5O11P2 + 15 H+ + 5 leuW_tRNA + 15 Phosphate + 5 rib_70. tl_term_b2488_5_rib2, no gene assigned.
- 14 RF1_mono + 14 RF3_mono.GDP + 14 Rrf_mono + rib_70_elo2_b2489_14_cplx <-> tl_term_b2489_14_rib_cplx. tl_term_b2489_14_rib1, no gene assigned.
- 14 GTP C10H12N5O14P3 + 28 H2O + tl_term_b2489_14_rib_cplx -> 14 EF-G.GDP + 14 EF-Tu.GDP + 14 RF1_mono_inact + 14 RF3_mono.GDP_inact + 14 Rrf_mono_inact + 14 asp1_tRNA + 14 b2489 [aa] + b2489_mRNA_2 + 14 GDP C10H12N5O11P2 + 42 H+ + 42 Phosphate + 14 rib_70. tl_term_b2489_14_rib2, no gene assigned.
- b2489_mRNA_2 -> b2489_mRNA_1 + b2489_min_slack + b2489_max_slack. b2489_CONV2, no gene assigned.
- RF1_mono + RF3_mono.GDP + Rrf_mono + rib_70_elo2_b2489_1_cplx <-> tl_term_b2489_1_rib_cplx. tl_term_b2489_1_rib1, no gene assigned.
- GTP C10H12N5O14P3 + 2 H2O + tl_term_b2489_1_rib_cplx -> EF-G.GDP + EF-Tu.GDP + RF1_mono_inact + RF3_mono.GDP_inact + Rrf_mono_inact + asp1_tRNA + b2489 [aa] + b2489_mRNA_2 + GDP C10H12N5O11P2 + 3 H+ + 3 Phosphate + rib_70. tl_term_b2489_1_rib2, no gene assigned.
- 7 RF1_mono + 7 RF3_mono.GDP + 7 Rrf_mono + rib_70_elo2_b2489_7_cplx <-> tl_term_b2489_7_rib_cplx. tl_term_b2489_7_rib1, no gene assigned.
- 7 GTP C10H12N5O14P3 + 14 H2O + tl_term_b2489_7_rib_cplx -> 7 EF-G.GDP + 7 EF-Tu.GDP + 7 RF1_mono_inact + 7 RF3_mono.GDP_inact + 7 Rrf_mono_inact + 7 asp1_tRNA + 7 b2489 [aa] + b2489_mRNA_2 + 7 GDP C10H12N5O11P2 + 21 H+ + 21 Phosphate + 7 rib_70. tl_term_b2489_7_rib2, no gene assigned.
- RF1_mono + RF3_mono.GDP + Rrf_mono + rib_70_elo2_b2490_1_cplx <-> tl_term_b2490_1_rib_cplx. tl_term_b2490_1_rib1, no gene assigned.
- GTP C10H12N5O14P3 + 2 H2O + tl_term_b2490_1_rib_cplx -> EF-G.GDP + EF-Tu.GDP + RF1_mono_inact + RF3_mono.GDP_inact + Rrf_mono_inact + ala1_tRNA + b2490 [aa] + b2490_mRNA_2 + GDP C10H12N5O11P2 + 3 H+ + 3 Phosphate + rib_70. tl_term_b2490_1_rib2, no gene assigned.
- b2490_mRNA_2 -> b2490_mRNA_1 + b2490_min_slack + b2490_max_slack. b2490_CONV2, no gene assigned.
- 4 RF1_mono + 4 RF3_mono.GDP + 4 Rrf_mono + rib_70_elo2_b2490_4_cplx <-> tl_term_b2490_4_rib_cplx. tl_term_b2490_4_rib1, no gene assigned.
- 4 GTP C10H12N5O14P3 + 8 H2O + tl_term_b2490_4_rib_cplx -> 4 EF-G.GDP + 4 EF-Tu.GDP + 4 RF1_mono_inact + 4 RF3_mono.GDP_inact + 4 Rrf_mono_inact + 4 ala1_tRNA + 4 b2490 [aa] + b2490_mRNA_2 + 4 GDP C10H12N5O11P2 + 12 H+ + 12 Phosphate + 4 rib_70. tl_term_b2490_4_rib2, no gene assigned.
- 8 RF1_mono + 8 RF3_mono.GDP + 8 Rrf_mono + rib_70_elo2_b2490_8_cplx <-> tl_term_b2490_8_rib_cplx. tl_term_b2490_8_rib1, no gene assigned.
- 8 GTP C10H12N5O14P3 + 16 H2O + tl_term_b2490_8_rib_cplx -> 8 EF-G.GDP + 8 EF-Tu.GDP + 8 RF1_mono_inact + 8 RF3_mono.GDP_inact + 8 Rrf_mono_inact + 8 ala1_tRNA + 8 b2490 [aa] + b2490_mRNA_2 + 8 GDP C10H12N5O11P2 + 24 H+ + 24 Phosphate + 8 rib_70. tl_term_b2490_8_rib2, no gene assigned.
- 19 RF1_mono + 19 RF3_mono.GDP + 19 Rrf_mono + rib_70_elo2_b2491_19_cplx <-> tl_term_b2491_19_rib_cplx. tl_term_b2491_19_rib1, no gene assigned.
- 19 GTP C10H12N5O14P3 + 38 H2O + tl_term_b2491_19_rib_cplx -> 19 EF-G.GDP + 19 EF-Tu.GDP + 19 RF1_mono_inact + 19 RF3_mono.GDP_inact + 19 Rrf_mono_inact + 19 b2491 [aa] + b2491_mRNA_2 + 19 GDP C10H12N5O11P2 + 57 H+ + 19 leu2_tRNA + 57 Phosphate + 19 rib_70. tl_term_b2491_19_rib2, no gene assigned.
- b2491_mRNA_2 -> b2491_mRNA_1 + b2491_min_slack + b2491_max_slack. b2491_CONV2, no gene assigned.
- 19 RF2_mono + 19 RF3_mono.GDP + 19 Rrf_mono + rib_70_elo2_b2491_19_cplx <-> tl_term_b2491_19_rib_cplx2. tl_term_b2491_19_rib_RF2_1, no gene assigned.
- 19 GTP C10H12N5O14P3 + 38 H2O + tl_term_b2491_19_rib_cplx2 -> 19 EF-G.GDP + 19 EF-Tu.GDP + 19 RF2_mono_inact + 19 RF3_mono.GDP_inact + 19 Rrf_mono_inact + 19 b2491 [aa] + b2491_mRNA_2 + 19 GDP C10H12N5O11P2 + 57 H+ + 19 leu2_tRNA + 57 Phosphate + 19 rib_70. tl_term_b2491_19_rib_RF2_2, no gene assigned.
- RF1_mono + RF3_mono.GDP + Rrf_mono + rib_70_elo2_b2491_1_cplx <-> tl_term_b2491_1_rib_cplx. tl_term_b2491_1_rib1, no gene assigned.
- GTP C10H12N5O14P3 + 2 H2O + tl_term_b2491_1_rib_cplx -> EF-G.GDP + EF-Tu.GDP + RF1_mono_inact + RF3_mono.GDP_inact + Rrf_mono_inact + b2491 [aa] + b2491_mRNA_2 + GDP C10H12N5O11P2 + 3 H+ + leu2_tRNA + 3 Phosphate + rib_70. tl_term_b2491_1_rib2, no gene assigned.
- RF2_mono + RF3_mono.GDP + Rrf_mono + rib_70_elo2_b2491_1_cplx <-> tl_term_b2491_1_rib_cplx2. tl_term_b2491_1_rib_RF2_1, no gene assigned.
- GTP C10H12N5O14P3 + 2 H2O + tl_term_b2491_1_rib_cplx2 -> EF-G.GDP + EF-Tu.GDP + RF2_mono_inact + RF3_mono.GDP_inact + Rrf_mono_inact + b2491 [aa] + b2491_mRNA_2 + GDP C10H12N5O11P2 + 3 H+ + leu2_tRNA + 3 Phosphate + rib_70. tl_term_b2491_1_rib_RF2_2, no gene assigned.
- 39 RF1_mono + 39 RF3_mono.GDP + 39 Rrf_mono + rib_70_elo2_b2491_39_cplx <-> tl_term_b2491_39_rib_cplx. tl_term_b2491_39_rib1, no gene assigned.
- 39 GTP C10H12N5O14P3 + 78 H2O + tl_term_b2491_39_rib_cplx -> 39 EF-G.GDP + 39 EF-Tu.GDP + 39 RF1_mono_inact + 39 RF3_mono.GDP_inact + 39 Rrf_mono_inact + 39 b2491 [aa] + b2491_mRNA_2 + 39 GDP C10H12N5O11P2 + 117 H+ + 39 leu2_tRNA + 117 Phosphate + 39 rib_70. tl_term_b2491_39_rib2, no gene assigned.
- 39 RF2_mono + 39 RF3_mono.GDP + 39 Rrf_mono + rib_70_elo2_b2491_39_cplx <-> tl_term_b2491_39_rib_cplx2. tl_term_b2491_39_rib_RF2_1, no gene assigned.
- 39 GTP C10H12N5O14P3 + 78 H2O + tl_term_b2491_39_rib_cplx2 -> 39 EF-G.GDP + 39 EF-Tu.GDP + 39 RF2_mono_inact + 39 RF3_mono.GDP_inact + 39 Rrf_mono_inact + 39 b2491 [aa] + b2491_mRNA_2 + 39 GDP C10H12N5O11P2 + 117 H+ + 39 leu2_tRNA + 117 Phosphate + 39 rib_70. tl_term_b2491_39_rib_RF2_2, no gene assigned.
- 16 RF1_mono + 16 RF3_mono.GDP + 16 Rrf_mono + rib_70_elo2_b2492_16_cplx <-> tl_term_b2492_16_rib_cplx. tl_term_b2492_16_rib1, no gene assigned.
- 16 GTP C10H12N5O14P3 + 32 H2O + tl_term_b2492_16_rib_cplx -> 16 EF-G.GDP + 16 EF-Tu.GDP + 16 RF1_mono_inact + 16 RF3_mono.GDP_inact + 16 Rrf_mono_inact + 16 b2492 [aa] + b2492_mRNA_2 + 16 GDP C10H12N5O11P2 + 48 H+ + 48 Phosphate + 16 proL_tRNA + 16 rib_70. tl_term_b2492_16_rib2, no gene assigned.
- b2492_mRNA_2 -> b2492_mRNA_1 + b2492_min_slack + b2492_max_slack. b2492_CONV2, no gene assigned.
- RF1_mono + RF3_mono.GDP + Rrf_mono + rib_70_elo2_b2492_1_cplx <-> tl_term_b2492_1_rib_cplx. tl_term_b2492_1_rib1, no gene assigned.
- GTP C10H12N5O14P3 + 2 H2O + tl_term_b2492_1_rib_cplx -> EF-G.GDP + EF-Tu.GDP + RF1_mono_inact + RF3_mono.GDP_inact + Rrf_mono_inact + b2492 [aa] + b2492_mRNA_2 + GDP C10H12N5O11P2 + 3 H+ + 3 Phosphate + proL_tRNA + rib_70. tl_term_b2492_1_rib2, no gene assigned.
- 8 RF1_mono + 8 RF3_mono.GDP + 8 Rrf_mono + rib_70_elo2_b2492_8_cplx <-> tl_term_b2492_8_rib_cplx. tl_term_b2492_8_rib1, no gene assigned.
- 8 GTP C10H12N5O14P3 + 16 H2O + tl_term_b2492_8_rib_cplx -> 8 EF-G.GDP + 8 EF-Tu.GDP + 8 RF1_mono_inact + 8 RF3_mono.GDP_inact + 8 Rrf_mono_inact + 8 b2492 [aa] + b2492_mRNA_2 + 8 GDP C10H12N5O11P2 + 24 H+ + 24 Phosphate + 8 proL_tRNA + 8 rib_70. tl_term_b2492_8_rib2, no gene assigned.
- 12 RF1_mono + 12 RF3_mono.GDP + 12 Rrf_mono + rib_70_elo2_b2497_12_cplx <-> tl_term_b2497_12_rib_cplx. tl_term_b2497_12_rib1, no gene assigned.
- 12 GTP C10H12N5O14P3 + 24 H2O + tl_term_b2497_12_rib_cplx -> 12 EF-G.GDP + 12 EF-Tu.GDP + 12 RF1_mono_inact + 12 RF3_mono.GDP_inact + 12 Rrf_mono_inact + 12 b2497 [aa] + b2497_mRNA_2 + 12 GDP C10H12N5O11P2 + 36 H+ + 12 lys1_tRNA + 36 Phosphate + 12 rib_70. tl_term_b2497_12_rib2, no gene assigned.
- b2497_mRNA_2 -> b2497_mRNA_1 + b2497_min_slack + b2497_max_slack. b2497_CONV2, no gene assigned.
- 12 RF2_mono + 12 RF3_mono.GDP + 12 Rrf_mono + rib_70_elo2_b2497_12_cplx <-> tl_term_b2497_12_rib_cplx2. tl_term_b2497_12_rib_RF2_1, no gene assigned.
- 12 GTP C10H12N5O14P3 + 24 H2O + tl_term_b2497_12_rib_cplx2 -> 12 EF-G.GDP + 12 EF-Tu.GDP + 12 RF2_mono_inact + 12 RF3_mono.GDP_inact + 12 Rrf_mono_inact + 12 b2497 [aa] + b2497_mRNA_2 + 12 GDP C10H12N5O11P2 + 36 H+ + 12 lys1_tRNA + 36 Phosphate + 12 rib_70. tl_term_b2497_12_rib_RF2_2, no gene assigned.
- RF1_mono + RF3_mono.GDP + Rrf_mono + rib_70_elo2_b2497_1_cplx <-> tl_term_b2497_1_rib_cplx. tl_term_b2497_1_rib1, no gene assigned.
- GTP C10H12N5O14P3 + 2 H2O + tl_term_b2497_1_rib_cplx -> EF-G.GDP + EF-Tu.GDP + RF1_mono_inact + RF3_mono.GDP_inact + Rrf_mono_inact + b2497 [aa] + b2497_mRNA_2 + GDP C10H12N5O11P2 + 3 H+ + lys1_tRNA + 3 Phosphate + rib_70. tl_term_b2497_1_rib2, no gene assigned.
- RF2_mono + RF3_mono.GDP + Rrf_mono + rib_70_elo2_b2497_1_cplx <-> tl_term_b2497_1_rib_cplx2. tl_term_b2497_1_rib_RF2_1, no gene assigned.
- GTP C10H12N5O14P3 + 2 H2O + tl_term_b2497_1_rib_cplx2 -> EF-G.GDP + EF-Tu.GDP + RF2_mono_inact + RF3_mono.GDP_inact + Rrf_mono_inact + b2497 [aa] + b2497_mRNA_2 + GDP C10H12N5O11P2 + 3 H+ + lys1_tRNA + 3 Phosphate + rib_70. tl_term_b2497_1_rib_RF2_2, no gene assigned.
- 25 RF1_mono + 25 RF3_mono.GDP + 25 Rrf_mono + rib_70_elo2_b2497_25_cplx <-> tl_term_b2497_25_rib_cplx. tl_term_b2497_25_rib1, no gene assigned.
- 25 GTP C10H12N5O14P3 + 50 H2O + tl_term_b2497_25_rib_cplx -> 25 EF-G.GDP + 25 EF-Tu.GDP + 25 RF1_mono_inact + 25 RF3_mono.GDP_inact + 25 Rrf_mono_inact + 25 b2497 [aa] + b2497_mRNA_2 + 25 GDP C10H12N5O11P2 + 75 H+ + 25 lys1_tRNA + 75 Phosphate + 25 rib_70. tl_term_b2497_25_rib2, no gene assigned.
- 25 RF2_mono + 25 RF3_mono.GDP + 25 Rrf_mono + rib_70_elo2_b2497_25_cplx <-> tl_term_b2497_25_rib_cplx2. tl_term_b2497_25_rib_RF2_1, no gene assigned.
- 25 GTP C10H12N5O14P3 + 50 H2O + tl_term_b2497_25_rib_cplx2 -> 25 EF-G.GDP + 25 EF-Tu.GDP + 25 RF2_mono_inact + 25 RF3_mono.GDP_inact + 25 Rrf_mono_inact + 25 b2497 [aa] + b2497_mRNA_2 + 25 GDP C10H12N5O11P2 + 75 H+ + 25 lys1_tRNA + 75 Phosphate + 25 rib_70. tl_term_b2497_25_rib_RF2_2, no gene assigned.
- 12 RF1_mono + 12 RF3_mono.GDP + 12 Rrf_mono + rib_70_elo2_b2498_12_cplx <-> tl_term_b2498_12_rib_cplx. tl_term_b2498_12_rib1, no gene assigned.
- 12 GTP C10H12N5O14P3 + 24 H2O + tl_term_b2498_12_rib_cplx -> 12 EF-G.GDP + 12 EF-Tu.GDP + 12 RF1_mono_inact + 12 RF3_mono.GDP_inact + 12 Rrf_mono_inact + 12 b2498 [aa] + b2498_mRNA_2 + 12 GDP C10H12N5O11P2 + 36 H+ + 12 lys1_tRNA + 36 Phosphate + 12 rib_70. tl_term_b2498_12_rib2, no gene assigned.
- b2498_mRNA_2 -> b2498_mRNA_1 + b2498_min_slack + b2498_max_slack. b2498_CONV2, no gene assigned.
- 12 RF2_mono + 12 RF3_mono.GDP + 12 Rrf_mono + rib_70_elo2_b2498_12_cplx <-> tl_term_b2498_12_rib_cplx2. tl_term_b2498_12_rib_RF2_1, no gene assigned.
- 12 GTP C10H12N5O14P3 + 24 H2O + tl_term_b2498_12_rib_cplx2 -> 12 EF-G.GDP + 12 EF-Tu.GDP + 12 RF2_mono_inact + 12 RF3_mono.GDP_inact + 12 Rrf_mono_inact + 12 b2498 [aa] + b2498_mRNA_2 + 12 GDP C10H12N5O11P2 + 36 H+ + 12 lys1_tRNA + 36 Phosphate + 12 rib_70. tl_term_b2498_12_rib_RF2_2, no gene assigned.
- RF1_mono + RF3_mono.GDP + Rrf_mono + rib_70_elo2_b2498_1_cplx <-> tl_term_b2498_1_rib_cplx. tl_term_b2498_1_rib1, no gene assigned.
- GTP C10H12N5O14P3 + 2 H2O + tl_term_b2498_1_rib_cplx -> EF-G.GDP + EF-Tu.GDP + RF1_mono_inact + RF3_mono.GDP_inact + Rrf_mono_inact + b2498 [aa] + b2498_mRNA_2 + GDP C10H12N5O11P2 + 3 H+ + lys1_tRNA + 3 Phosphate + rib_70. tl_term_b2498_1_rib2, no gene assigned.
- RF2_mono + RF3_mono.GDP + Rrf_mono + rib_70_elo2_b2498_1_cplx <-> tl_term_b2498_1_rib_cplx2. tl_term_b2498_1_rib_RF2_1, no gene assigned.
- GTP C10H12N5O14P3 + 2 H2O + tl_term_b2498_1_rib_cplx2 -> EF-G.GDP + EF-Tu.GDP + RF2_mono_inact + RF3_mono.GDP_inact + Rrf_mono_inact + b2498 [aa] + b2498_mRNA_2 + GDP C10H12N5O11P2 + 3 H+ + lys1_tRNA + 3 Phosphate + rib_70. tl_term_b2498_1_rib_RF2_2, no gene assigned.
- 6 RF1_mono + 6 RF3_mono.GDP + 6 Rrf_mono + rib_70_elo2_b2498_6_cplx <-> tl_term_b2498_6_rib_cplx. tl_term_b2498_6_rib1, no gene assigned.
- 6 GTP C10H12N5O14P3 + 12 H2O + tl_term_b2498_6_rib_cplx -> 6 EF-G.GDP + 6 EF-Tu.GDP + 6 RF1_mono_inact + 6 RF3_mono.GDP_inact + 6 Rrf_mono_inact + 6 b2498 [aa] + b2498_mRNA_2 + 6 GDP C10H12N5O11P2 + 18 H+ + 6 lys1_tRNA + 18 Phosphate + 6 rib_70. tl_term_b2498_6_rib2, no gene assigned.
- 6 RF2_mono + 6 RF3_mono.GDP + 6 Rrf_mono + rib_70_elo2_b2498_6_cplx <-> tl_term_b2498_6_rib_cplx2. tl_term_b2498_6_rib_RF2_1, no gene assigned.
- 6 GTP C10H12N5O14P3 + 12 H2O + tl_term_b2498_6_rib_cplx2 -> 6 EF-G.GDP + 6 EF-Tu.GDP + 6 RF2_mono_inact + 6 RF3_mono.GDP_inact + 6 Rrf_mono_inact + 6 b2498 [aa] + b2498_mRNA_2 + 6 GDP C10H12N5O11P2 + 18 H+ + 6 lys1_tRNA + 18 Phosphate + 6 rib_70. tl_term_b2498_6_rib_RF2_2, no gene assigned.
- 10 RF1_mono + 10 RF3_mono.GDP + 10 Rrf_mono + rib_70_elo2_b2499_10_cplx <-> tl_term_b2499_10_rib_cplx. tl_term_b2499_10_rib1, no gene assigned.
- 10 GTP C10H12N5O14P3 + 20 H2O + tl_term_b2499_10_rib_cplx -> 10 EF-G.GDP + 10 EF-Tu.GDP + 10 RF1_mono_inact + 10 RF3_mono.GDP_inact + 10 Rrf_mono_inact + 10 b2499 [aa] + b2499_mRNA_2 + 10 GDP C10H12N5O11P2 + 10 glu1_tRNA + 30 H+ + 30 Phosphate + 10 rib_70. tl_term_b2499_10_rib2, no gene assigned.
- b2499_mRNA_2 -> b2499_mRNA_1 + b2499_min_slack + b2499_max_slack. b2499_CONV2, no gene assigned.
- 10 RF2_mono + 10 RF3_mono.GDP + 10 Rrf_mono + rib_70_elo2_b2499_10_cplx <-> tl_term_b2499_10_rib_cplx2. tl_term_b2499_10_rib_RF2_1, no gene assigned.
- 10 GTP C10H12N5O14P3 + 20 H2O + tl_term_b2499_10_rib_cplx2 -> 10 EF-G.GDP + 10 EF-Tu.GDP + 10 RF2_mono_inact + 10 RF3_mono.GDP_inact + 10 Rrf_mono_inact + 10 b2499 [aa] + b2499_mRNA_2 + 10 GDP C10H12N5O11P2 + 10 glu1_tRNA + 30 H+ + 30 Phosphate + 10 rib_70. tl_term_b2499_10_rib_RF2_2, no gene assigned.
- RF1_mono + RF3_mono.GDP + Rrf_mono + rib_70_elo2_b2499_1_cplx <-> tl_term_b2499_1_rib_cplx. tl_term_b2499_1_rib1, no gene assigned.
- GTP C10H12N5O14P3 + 2 H2O + tl_term_b2499_1_rib_cplx -> EF-G.GDP + EF-Tu.GDP + RF1_mono_inact + RF3_mono.GDP_inact + Rrf_mono_inact + b2499 [aa] + b2499_mRNA_2 + GDP C10H12N5O11P2 + glu1_tRNA + 3 H+ + 3 Phosphate + rib_70. tl_term_b2499_1_rib2, no gene assigned.
- RF2_mono + RF3_mono.GDP + Rrf_mono + rib_70_elo2_b2499_1_cplx <-> tl_term_b2499_1_rib_cplx2. tl_term_b2499_1_rib_RF2_1, no gene assigned.
- GTP C10H12N5O14P3 + 2 H2O + tl_term_b2499_1_rib_cplx2 -> EF-G.GDP + EF-Tu.GDP + RF2_mono_inact + RF3_mono.GDP_inact + Rrf_mono_inact + b2499 [aa] + b2499_mRNA_2 + GDP C10H12N5O11P2 + glu1_tRNA + 3 H+ + 3 Phosphate + rib_70. tl_term_b2499_1_rib_RF2_2, no gene assigned.
- 20 RF1_mono + 20 RF3_mono.GDP + 20 Rrf_mono + rib_70_elo2_b2499_20_cplx <-> tl_term_b2499_20_rib_cplx. tl_term_b2499_20_rib1, no gene assigned.
- 20 GTP C10H12N5O14P3 + 40 H2O + tl_term_b2499_20_rib_cplx -> 20 EF-G.GDP + 20 EF-Tu.GDP + 20 RF1_mono_inact + 20 RF3_mono.GDP_inact + 20 Rrf_mono_inact + 20 b2499 [aa] + b2499_mRNA_2 + 20 GDP C10H12N5O11P2 + 20 glu1_tRNA + 60 H+ + 60 Phosphate + 20 rib_70. tl_term_b2499_20_rib2, no gene assigned.
- 20 RF2_mono + 20 RF3_mono.GDP + 20 Rrf_mono + rib_70_elo2_b2499_20_cplx <-> tl_term_b2499_20_rib_cplx2. tl_term_b2499_20_rib_RF2_1, no gene assigned.
- 20 GTP C10H12N5O14P3 + 40 H2O + tl_term_b2499_20_rib_cplx2 -> 20 EF-G.GDP + 20 EF-Tu.GDP + 20 RF2_mono_inact + 20 RF3_mono.GDP_inact + 20 Rrf_mono_inact + 20 b2499 [aa] + b2499_mRNA_2 + 20 GDP C10H12N5O11P2 + 20 glu1_tRNA + 60 H+ + 60 Phosphate + 20 rib_70. tl_term_b2499_20_rib_RF2_2, no gene assigned.
- 12 RF1_mono + 12 RF3_mono.GDP + 12 Rrf_mono + rib_70_elo2_b2500_12_cplx <-> tl_term_b2500_12_rib_cplx. tl_term_b2500_12_rib1, no gene assigned.
- 12 GTP C10H12N5O14P3 + 24 H2O + tl_term_b2500_12_rib_cplx -> 12 EF-G.GDP + 12 EF-Tu.GDP + 12 RF1_mono_inact + 12 RF3_mono.GDP_inact + 12 Rrf_mono_inact + 12 b2500 [aa] + b2500_mRNA_2 + 12 GDP C10H12N5O11P2 + 12 glu1_tRNA + 36 H+ + 36 Phosphate + 12 rib_70. tl_term_b2500_12_rib2, no gene assigned.
- b2500_mRNA_2 -> b2500_mRNA_1 + b2500_min_slack + b2500_max_slack. b2500_CONV2, no gene assigned.
- 12 RF2_mono + 12 RF3_mono.GDP + 12 Rrf_mono + rib_70_elo2_b2500_12_cplx <-> tl_term_b2500_12_rib_cplx2. tl_term_b2500_12_rib_RF2_1, no gene assigned.
- 12 GTP C10H12N5O14P3 + 24 H2O + tl_term_b2500_12_rib_cplx2 -> 12 EF-G.GDP + 12 EF-Tu.GDP + 12 RF2_mono_inact + 12 RF3_mono.GDP_inact + 12 Rrf_mono_inact + 12 b2500 [aa] + b2500_mRNA_2 + 12 GDP C10H12N5O11P2 + 12 glu1_tRNA + 36 H+ + 36 Phosphate + 12 rib_70. tl_term_b2500_12_rib_RF2_2, no gene assigned.
- RF1_mono + RF3_mono.GDP + Rrf_mono + rib_70_elo2_b2500_1_cplx <-> tl_term_b2500_1_rib_cplx. tl_term_b2500_1_rib1, no gene assigned.
- GTP C10H12N5O14P3 + 2 H2O + tl_term_b2500_1_rib_cplx -> EF-G.GDP + EF-Tu.GDP + RF1_mono_inact + RF3_mono.GDP_inact + Rrf_mono_inact + b2500 [aa] + b2500_mRNA_2 + GDP C10H12N5O11P2 + glu1_tRNA + 3 H+ + 3 Phosphate + rib_70. tl_term_b2500_1_rib2, no gene assigned.
- RF2_mono + RF3_mono.GDP + Rrf_mono + rib_70_elo2_b2500_1_cplx <-> tl_term_b2500_1_rib_cplx2. tl_term_b2500_1_rib_RF2_1, no gene assigned.
- GTP C10H12N5O14P3 + 2 H2O + tl_term_b2500_1_rib_cplx2 -> EF-G.GDP + EF-Tu.GDP + RF2_mono_inact + RF3_mono.GDP_inact + Rrf_mono_inact + b2500 [aa] + b2500_mRNA_2 + GDP C10H12N5O11P2 + glu1_tRNA + 3 H+ + 3 Phosphate + rib_70. tl_term_b2500_1_rib_RF2_2, no gene assigned.
- 6 RF1_mono + 6 RF3_mono.GDP + 6 Rrf_mono + rib_70_elo2_b2500_6_cplx <-> tl_term_b2500_6_rib_cplx. tl_term_b2500_6_rib1, no gene assigned.
- 6 GTP C10H12N5O14P3 + 12 H2O + tl_term_b2500_6_rib_cplx -> 6 EF-G.GDP + 6 EF-Tu.GDP + 6 RF1_mono_inact + 6 RF3_mono.GDP_inact + 6 Rrf_mono_inact + 6 b2500 [aa] + b2500_mRNA_2 + 6 GDP C10H12N5O11P2 + 6 glu1_tRNA + 18 H+ + 18 Phosphate + 6 rib_70. tl_term_b2500_6_rib2, no gene assigned.
- 6 RF2_mono + 6 RF3_mono.GDP + 6 Rrf_mono + rib_70_elo2_b2500_6_cplx <-> tl_term_b2500_6_rib_cplx2. tl_term_b2500_6_rib_RF2_1, no gene assigned.
- 6 GTP C10H12N5O14P3 + 12 H2O + tl_term_b2500_6_rib_cplx2 -> 6 EF-G.GDP + 6 EF-Tu.GDP + 6 RF2_mono_inact + 6 RF3_mono.GDP_inact + 6 Rrf_mono_inact + 6 b2500 [aa] + b2500_mRNA_2 + 6 GDP C10H12N5O11P2 + 6 glu1_tRNA + 18 H+ + 18 Phosphate + 6 rib_70. tl_term_b2500_6_rib_RF2_2, no gene assigned.
- RF1_mono + RF3_mono.GDP + Rrf_mono + rib_70_elo2_b2501_1_cplx <-> tl_term_b2501_1_rib_cplx. tl_term_b2501_1_rib1, no gene assigned.
- GTP C10H12N5O14P3 + 2 H2O + tl_term_b2501_1_rib_cplx -> EF-G.GDP + EF-Tu.GDP + RF1_mono_inact + RF3_mono.GDP_inact + Rrf_mono_inact + b2501 [aa] + b2501_mRNA_2 + GDP C10H12N5O11P2 + glu1_tRNA + 3 H+ + 3 Phosphate + rib_70. tl_term_b2501_1_rib2, no gene assigned.
- b2501_mRNA_2 -> b2501_mRNA_1 + b2501_min_slack + b2501_max_slack. b2501_CONV2, no gene assigned.
- RF2_mono + RF3_mono.GDP + Rrf_mono + rib_70_elo2_b2501_1_cplx <-> tl_term_b2501_1_rib_cplx2. tl_term_b2501_1_rib_RF2_1, no gene assigned.
- GTP C10H12N5O14P3 + 2 H2O + tl_term_b2501_1_rib_cplx2 -> EF-G.GDP + EF-Tu.GDP + RF2_mono_inact + RF3_mono.GDP_inact + Rrf_mono_inact + b2501 [aa] + b2501_mRNA_2 + GDP C10H12N5O11P2 + glu1_tRNA + 3 H+ + 3 Phosphate + rib_70. tl_term_b2501_1_rib_RF2_2, no gene assigned.
- 20 RF1_mono + 20 RF3_mono.GDP + 20 Rrf_mono + rib_70_elo2_b2501_20_cplx <-> tl_term_b2501_20_rib_cplx. tl_term_b2501_20_rib1, no gene assigned.
- 20 GTP C10H12N5O14P3 + 40 H2O + tl_term_b2501_20_rib_cplx -> 20 EF-G.GDP + 20 EF-Tu.GDP + 20 RF1_mono_inact + 20 RF3_mono.GDP_inact + 20 Rrf_mono_inact + 20 b2501 [aa] + b2501_mRNA_2 + 20 GDP C10H12N5O11P2 + 20 glu1_tRNA + 60 H+ + 60 Phosphate + 20 rib_70. tl_term_b2501_20_rib2, no gene assigned.
- 20 RF2_mono + 20 RF3_mono.GDP + 20 Rrf_mono + rib_70_elo2_b2501_20_cplx <-> tl_term_b2501_20_rib_cplx2. tl_term_b2501_20_rib_RF2_1, no gene assigned.
- 20 GTP C10H12N5O14P3 + 40 H2O + tl_term_b2501_20_rib_cplx2 -> 20 EF-G.GDP + 20 EF-Tu.GDP + 20 RF2_mono_inact + 20 RF3_mono.GDP_inact + 20 Rrf_mono_inact + 20 b2501 [aa] + b2501_mRNA_2 + 20 GDP C10H12N5O11P2 + 20 glu1_tRNA + 60 H+ + 60 Phosphate + 20 rib_70. tl_term_b2501_20_rib_RF2_2, no gene assigned.
- 40 RF1_mono + 40 RF3_mono.GDP + 40 Rrf_mono + rib_70_elo2_b2501_40_cplx <-> tl_term_b2501_40_rib_cplx. tl_term_b2501_40_rib1, no gene assigned.
- 40 GTP C10H12N5O14P3 + 80 H2O + tl_term_b2501_40_rib_cplx -> 40 EF-G.GDP + 40 EF-Tu.GDP + 40 RF1_mono_inact + 40 RF3_mono.GDP_inact + 40 Rrf_mono_inact + 40 b2501 [aa] + b2501_mRNA_2 + 40 GDP C10H12N5O11P2 + 40 glu1_tRNA + 120 H+ + 120 Phosphate + 40 rib_70. tl_term_b2501_40_rib2, no gene assigned.
- 40 RF2_mono + 40 RF3_mono.GDP + 40 Rrf_mono + rib_70_elo2_b2501_40_cplx <-> tl_term_b2501_40_rib_cplx2. tl_term_b2501_40_rib_RF2_1, no gene assigned.
- 40 GTP C10H12N5O14P3 + 80 H2O + tl_term_b2501_40_rib_cplx2 -> 40 EF-G.GDP + 40 EF-Tu.GDP + 40 RF2_mono_inact + 40 RF3_mono.GDP_inact + 40 Rrf_mono_inact + 40 b2501 [aa] + b2501_mRNA_2 + 40 GDP C10H12N5O11P2 + 40 glu1_tRNA + 120 H+ + 120 Phosphate + 40 rib_70. tl_term_b2501_40_rib_RF2_2, no gene assigned.
- 15 RF1_mono + 15 RF3_mono.GDP + 15 Rrf_mono + rib_70_elo2_b2502_15_cplx <-> tl_term_b2502_15_rib_cplx. tl_term_b2502_15_rib1, no gene assigned.
- 15 GTP C10H12N5O14P3 + 30 H2O + tl_term_b2502_15_rib_cplx -> 15 EF-G.GDP + 15 EF-Tu.GDP + 15 RF1_mono_inact + 15 RF3_mono.GDP_inact + 15 Rrf_mono_inact + 15 ala1_tRNA + 15 b2502 [aa] + b2502_mRNA_2 + 15 GDP C10H12N5O11P2 + 45 H+ + 45 Phosphate + 15 rib_70. tl_term_b2502_15_rib2, no gene assigned.
- b2502_mRNA_2 -> b2502_mRNA_1 + b2502_min_slack + b2502_max_slack. b2502_CONV2, no gene assigned.
- 15 RF2_mono + 15 RF3_mono.GDP + 15 Rrf_mono + rib_70_elo2_b2502_15_cplx <-> tl_term_b2502_15_rib_cplx2. tl_term_b2502_15_rib_RF2_1, no gene assigned.
- 15 GTP C10H12N5O14P3 + 30 H2O + tl_term_b2502_15_rib_cplx2 -> 15 EF-G.GDP + 15 EF-Tu.GDP + 15 RF2_mono_inact + 15 RF3_mono.GDP_inact + 15 Rrf_mono_inact + 15 ala1_tRNA + 15 b2502 [aa] + b2502_mRNA_2 + 15 GDP C10H12N5O11P2 + 45 H+ + 45 Phosphate + 15 rib_70. tl_term_b2502_15_rib_RF2_2, no gene assigned.
- RF1_mono + RF3_mono.GDP + Rrf_mono + rib_70_elo2_b2502_1_cplx <-> tl_term_b2502_1_rib_cplx. tl_term_b2502_1_rib1, no gene assigned.
- GTP C10H12N5O14P3 + 2 H2O + tl_term_b2502_1_rib_cplx -> EF-G.GDP + EF-Tu.GDP + RF1_mono_inact + RF3_mono.GDP_inact + Rrf_mono_inact + ala1_tRNA + b2502 [aa] + b2502_mRNA_2 + GDP C10H12N5O11P2 + 3 H+ + 3 Phosphate + rib_70. tl_term_b2502_1_rib2, no gene assigned.
- RF2_mono + RF3_mono.GDP + Rrf_mono + rib_70_elo2_b2502_1_cplx <-> tl_term_b2502_1_rib_cplx2. tl_term_b2502_1_rib_RF2_1, no gene assigned.
- GTP C10H12N5O14P3 + 2 H2O + tl_term_b2502_1_rib_cplx2 -> EF-G.GDP + EF-Tu.GDP + RF2_mono_inact + RF3_mono.GDP_inact + Rrf_mono_inact + ala1_tRNA + b2502 [aa] + b2502_mRNA_2 + GDP C10H12N5O11P2 + 3 H+ + 3 Phosphate + rib_70. tl_term_b2502_1_rib_RF2_2, no gene assigned.
- 30 RF1_mono + 30 RF3_mono.GDP + 30 Rrf_mono + rib_70_elo2_b2502_30_cplx <-> tl_term_b2502_30_rib_cplx. tl_term_b2502_30_rib1, no gene assigned.
- 30 GTP C10H12N5O14P3 + 60 H2O + tl_term_b2502_30_rib_cplx -> 30 EF-G.GDP + 30 EF-Tu.GDP + 30 RF1_mono_inact + 30 RF3_mono.GDP_inact + 30 Rrf_mono_inact + 30 ala1_tRNA + 30 b2502 [aa] + b2502_mRNA_2 + 30 GDP C10H12N5O11P2 + 90 H+ + 90 Phosphate + 30 rib_70. tl_term_b2502_30_rib2, no gene assigned.
- 30 RF2_mono + 30 RF3_mono.GDP + 30 Rrf_mono + rib_70_elo2_b2502_30_cplx <-> tl_term_b2502_30_rib_cplx2. tl_term_b2502_30_rib_RF2_1, no gene assigned.
- 30 GTP C10H12N5O14P3 + 60 H2O + tl_term_b2502_30_rib_cplx2 -> 30 EF-G.GDP + 30 EF-Tu.GDP + 30 RF2_mono_inact + 30 RF3_mono.GDP_inact + 30 Rrf_mono_inact + 30 ala1_tRNA + 30 b2502 [aa] + b2502_mRNA_2 + 30 GDP C10H12N5O11P2 + 90 H+ + 90 Phosphate + 30 rib_70. tl_term_b2502_30_rib_RF2_2, no gene assigned.
- 15 RF1_mono + 15 RF3_mono.GDP + 15 Rrf_mono + rib_70_elo2_b2507_15_cplx <-> tl_term_b2507_15_rib_cplx. tl_term_b2507_15_rib1, no gene assigned.
- 15 GTP C10H12N5O14P3 + 30 H2O + tl_term_b2507_15_rib_cplx -> 15 EF-G.GDP + 15 EF-Tu.GDP + 15 RF1_mono_inact + 15 RF3_mono.GDP_inact + 15 Rrf_mono_inact + 15 b2507 [aa] + b2507_mRNA_2 + 15 GDP C10H12N5O11P2 + 15 glu1_tRNA + 45 H+ + 45 Phosphate + 15 rib_70. tl_term_b2507_15_rib2, no gene assigned.
- b2507_mRNA_2 -> b2507_mRNA_1 + b2507_min_slack + b2507_max_slack. b2507_CONV2, no gene assigned.
- RF1_mono + RF3_mono.GDP + Rrf_mono + rib_70_elo2_b2507_1_cplx <-> tl_term_b2507_1_rib_cplx. tl_term_b2507_1_rib1, no gene assigned.
- GTP C10H12N5O14P3 + 2 H2O + tl_term_b2507_1_rib_cplx -> EF-G.GDP + EF-Tu.GDP + RF1_mono_inact + RF3_mono.GDP_inact + Rrf_mono_inact + b2507 [aa] + b2507_mRNA_2 + GDP C10H12N5O11P2 + glu1_tRNA + 3 H+ + 3 Phosphate + rib_70. tl_term_b2507_1_rib2, no gene assigned.
- 30 RF1_mono + 30 RF3_mono.GDP + 30 Rrf_mono + rib_70_elo2_b2507_30_cplx <-> tl_term_b2507_30_rib_cplx. tl_term_b2507_30_rib1, no gene assigned.
- 30 GTP C10H12N5O14P3 + 60 H2O + tl_term_b2507_30_rib_cplx -> 30 EF-G.GDP + 30 EF-Tu.GDP + 30 RF1_mono_inact + 30 RF3_mono.GDP_inact + 30 Rrf_mono_inact + 30 b2507 [aa] + b2507_mRNA_2 + 30 GDP C10H12N5O11P2 + 30 glu1_tRNA + 90 H+ + 90 Phosphate + 30 rib_70. tl_term_b2507_30_rib2, no gene assigned.
- 14 RF1_mono + 14 RF3_mono.GDP + 14 Rrf_mono + rib_70_elo2_b2508_14_cplx <-> tl_term_b2508_14_rib_cplx. tl_term_b2508_14_rib1, no gene assigned.
- 14 GTP C10H12N5O14P3 + 28 H2O + tl_term_b2508_14_rib_cplx -> 14 EF-G.GDP + 14 EF-Tu.GDP + 14 RF1_mono_inact + 14 RF3_mono.GDP_inact + 14 Rrf_mono_inact + 14 b2508 [aa] + b2508_mRNA_2 + 14 GDP C10H12N5O11P2 + 42 H+ + 42 Phosphate + 14 rib_70 + 14 ser1_tRNA. tl_term_b2508_14_rib2, no gene assigned.
- b2508_mRNA_2 -> b2508_mRNA_1 + b2508_min_slack + b2508_max_slack. b2508_CONV2, no gene assigned.
- RF1_mono + RF3_mono.GDP + Rrf_mono + rib_70_elo2_b2508_1_cplx <-> tl_term_b2508_1_rib_cplx. tl_term_b2508_1_rib1, no gene assigned.
- GTP C10H12N5O14P3 + 2 H2O + tl_term_b2508_1_rib_cplx -> EF-G.GDP + EF-Tu.GDP + RF1_mono_inact + RF3_mono.GDP_inact + Rrf_mono_inact + b2508 [aa] + b2508_mRNA_2 + GDP C10H12N5O11P2 + 3 H+ + 3 Phosphate + rib_70 + ser1_tRNA. tl_term_b2508_1_rib2, no gene assigned.
- 28 RF1_mono + 28 RF3_mono.GDP + 28 Rrf_mono + rib_70_elo2_b2508_28_cplx <-> tl_term_b2508_28_rib_cplx. tl_term_b2508_28_rib1, no gene assigned.
- 28 GTP C10H12N5O14P3 + 56 H2O + tl_term_b2508_28_rib_cplx -> 28 EF-G.GDP + 28 EF-Tu.GDP + 28 RF1_mono_inact + 28 RF3_mono.GDP_inact + 28 Rrf_mono_inact + 28 b2508 [aa] + b2508_mRNA_2 + 28 GDP C10H12N5O11P2 + 84 H+ + 84 Phosphate + 28 rib_70 + 28 ser1_tRNA. tl_term_b2508_28_rib2, no gene assigned.
- 12 RF1_mono + 12 RF3_mono.GDP + 12 Rrf_mono + rib_70_elo2_b2514_12_cplx <-> tl_term_b2514_12_rib_cplx. tl_term_b2514_12_rib1, no gene assigned.
- 12 GTP C10H12N5O14P3 + 24 H2O + tl_term_b2514_12_rib_cplx -> 12 EF-G.GDP + 12 EF-Tu.GDP + 12 RF1_mono_inact + 12 RF3_mono.GDP_inact + 12 Rrf_mono_inact + 12 b2514 [aa] + b2514_mRNA_2 + 12 GDP C10H12N5O11P2 + 12 gly1_tRNA + 36 H+ + 36 Phosphate + 12 rib_70. tl_term_b2514_12_rib2, no gene assigned.
- b2514_mRNA_2 -> b2514_mRNA_1 + b2514_min_slack + b2514_max_slack. b2514_CONV2, no gene assigned.
- 12 RF2_mono + 12 RF3_mono.GDP + 12 Rrf_mono + rib_70_elo2_b2514_12_cplx <-> tl_term_b2514_12_rib_cplx2. tl_term_b2514_12_rib_RF2_1, no gene assigned.
- 12 GTP C10H12N5O14P3 + 24 H2O + tl_term_b2514_12_rib_cplx2 -> 12 EF-G.GDP + 12 EF-Tu.GDP + 12 RF2_mono_inact + 12 RF3_mono.GDP_inact + 12 Rrf_mono_inact + 12 b2514 [aa] + b2514_mRNA_2 + 12 GDP C10H12N5O11P2 + 12 gly1_tRNA + 36 H+ + 36 Phosphate + 12 rib_70. tl_term_b2514_12_rib_RF2_2, no gene assigned.
- RF1_mono + RF3_mono.GDP + Rrf_mono + rib_70_elo2_b2514_1_cplx <-> tl_term_b2514_1_rib_cplx. tl_term_b2514_1_rib1, no gene assigned.
- GTP C10H12N5O14P3 + 2 H2O + tl_term_b2514_1_rib_cplx -> EF-G.GDP + EF-Tu.GDP + RF1_mono_inact + RF3_mono.GDP_inact + Rrf_mono_inact + b2514 [aa] + b2514_mRNA_2 + GDP C10H12N5O11P2 + gly1_tRNA + 3 H+ + 3 Phosphate + rib_70. tl_term_b2514_1_rib2, no gene assigned.
- RF2_mono + RF3_mono.GDP + Rrf_mono + rib_70_elo2_b2514_1_cplx <-> tl_term_b2514_1_rib_cplx2. tl_term_b2514_1_rib_RF2_1, no gene assigned.
- GTP C10H12N5O14P3 + 2 H2O + tl_term_b2514_1_rib_cplx2 -> EF-G.GDP + EF-Tu.GDP + RF2_mono_inact + RF3_mono.GDP_inact + Rrf_mono_inact + b2514 [aa] + b2514_mRNA_2 + GDP C10H12N5O11P2 + gly1_tRNA + 3 H+ + 3 Phosphate + rib_70. tl_term_b2514_1_rib_RF2_2, no gene assigned.
- 24 RF1_mono + 24 RF3_mono.GDP + 24 Rrf_mono + rib_70_elo2_b2514_24_cplx <-> tl_term_b2514_24_rib_cplx. tl_term_b2514_24_rib1, no gene assigned.
- 24 GTP C10H12N5O14P3 + 48 H2O + tl_term_b2514_24_rib_cplx -> 24 EF-G.GDP + 24 EF-Tu.GDP + 24 RF1_mono_inact + 24 RF3_mono.GDP_inact + 24 Rrf_mono_inact + 24 b2514 [aa] + b2514_mRNA_2 + 24 GDP C10H12N5O11P2 + 24 gly1_tRNA + 72 H+ + 72 Phosphate + 24 rib_70. tl_term_b2514_24_rib2, no gene assigned.
- 24 RF2_mono + 24 RF3_mono.GDP + 24 Rrf_mono + rib_70_elo2_b2514_24_cplx <-> tl_term_b2514_24_rib_cplx2. tl_term_b2514_24_rib_RF2_1, no gene assigned.
- 24 GTP C10H12N5O14P3 + 48 H2O + tl_term_b2514_24_rib_cplx2 -> 24 EF-G.GDP + 24 EF-Tu.GDP + 24 RF2_mono_inact + 24 RF3_mono.GDP_inact + 24 Rrf_mono_inact + 24 b2514 [aa] + b2514_mRNA_2 + 24 GDP C10H12N5O11P2 + 24 gly1_tRNA + 72 H+ + 72 Phosphate + 24 rib_70. tl_term_b2514_24_rib_RF2_2, no gene assigned.
- 10 RF1_mono + 10 RF3_mono.GDP + 10 Rrf_mono + rib_70_elo2_b2515_10_cplx <-> tl_term_b2515_10_rib_cplx. tl_term_b2515_10_rib1, no gene assigned.
- 10 GTP C10H12N5O14P3 + 20 H2O + tl_term_b2515_10_rib_cplx -> 10 EF-G.GDP + 10 EF-Tu.GDP + 10 RF1_mono_inact + 10 RF3_mono.GDP_inact + 10 Rrf_mono_inact + 10 b2515 [aa] + b2515_mRNA_2 + 10 GDP C10H12N5O11P2 + 30 H+ + 10 lys1_tRNA + 30 Phosphate + 10 rib_70. tl_term_b2515_10_rib2, no gene assigned.
- b2515_mRNA_2 -> b2515_mRNA_1 + b2515_min_slack + b2515_max_slack. b2515_CONV2, no gene assigned.
- 10 RF2_mono + 10 RF3_mono.GDP + 10 Rrf_mono + rib_70_elo2_b2515_10_cplx <-> tl_term_b2515_10_rib_cplx2. tl_term_b2515_10_rib_RF2_1, no gene assigned.
- 10 GTP C10H12N5O14P3 + 20 H2O + tl_term_b2515_10_rib_cplx2 -> 10 EF-G.GDP + 10 EF-Tu.GDP + 10 RF2_mono_inact + 10 RF3_mono.GDP_inact + 10 Rrf_mono_inact + 10 b2515 [aa] + b2515_mRNA_2 + 10 GDP C10H12N5O11P2 + 30 H+ + 10 lys1_tRNA + 30 Phosphate + 10 rib_70. tl_term_b2515_10_rib_RF2_2, no gene assigned.
- RF1_mono + RF3_mono.GDP + Rrf_mono + rib_70_elo2_b2515_1_cplx <-> tl_term_b2515_1_rib_cplx. tl_term_b2515_1_rib1, no gene assigned.
- GTP C10H12N5O14P3 + 2 H2O + tl_term_b2515_1_rib_cplx -> EF-G.GDP + EF-Tu.GDP + RF1_mono_inact + RF3_mono.GDP_inact + Rrf_mono_inact + b2515 [aa] + b2515_mRNA_2 + GDP C10H12N5O11P2 + 3 H+ + lys1_tRNA + 3 Phosphate + rib_70. tl_term_b2515_1_rib2, no gene assigned.
- RF2_mono + RF3_mono.GDP + Rrf_mono + rib_70_elo2_b2515_1_cplx <-> tl_term_b2515_1_rib_cplx2. tl_term_b2515_1_rib_RF2_1, no gene assigned.
- GTP C10H12N5O14P3 + 2 H2O + tl_term_b2515_1_rib_cplx2 -> EF-G.GDP + EF-Tu.GDP + RF2_mono_inact + RF3_mono.GDP_inact + Rrf_mono_inact + b2515 [aa] + b2515_mRNA_2 + GDP C10H12N5O11P2 + 3 H+ + lys1_tRNA + 3 Phosphate + rib_70. tl_term_b2515_1_rib_RF2_2, no gene assigned.
- 21 RF1_mono + 21 RF3_mono.GDP + 21 Rrf_mono + rib_70_elo2_b2515_21_cplx <-> tl_term_b2515_21_rib_cplx. tl_term_b2515_21_rib1, no gene assigned.
- 21 GTP C10H12N5O14P3 + 42 H2O + tl_term_b2515_21_rib_cplx -> 21 EF-G.GDP + 21 EF-Tu.GDP + 21 RF1_mono_inact + 21 RF3_mono.GDP_inact + 21 Rrf_mono_inact + 21 b2515 [aa] + b2515_mRNA_2 + 21 GDP C10H12N5O11P2 + 63 H+ + 21 lys1_tRNA + 63 Phosphate + 21 rib_70. tl_term_b2515_21_rib2, no gene assigned.
- 21 RF2_mono + 21 RF3_mono.GDP + 21 Rrf_mono + rib_70_elo2_b2515_21_cplx <-> tl_term_b2515_21_rib_cplx2. tl_term_b2515_21_rib_RF2_1, no gene assigned.
- 21 GTP C10H12N5O14P3 + 42 H2O + tl_term_b2515_21_rib_cplx2 -> 21 EF-G.GDP + 21 EF-Tu.GDP + 21 RF2_mono_inact + 21 RF3_mono.GDP_inact + 21 Rrf_mono_inact + 21 b2515 [aa] + b2515_mRNA_2 + 21 GDP C10H12N5O11P2 + 63 H+ + 21 lys1_tRNA + 63 Phosphate + 21 rib_70. tl_term_b2515_21_rib_RF2_2, no gene assigned.
- RF1_mono + RF3_mono.GDP + Rrf_mono + rib_70_elo2_b2518_1_cplx <-> tl_term_b2518_1_rib_cplx. tl_term_b2518_1_rib1, no gene assigned.
- GTP C10H12N5O14P3 + 2 H2O + tl_term_b2518_1_rib_cplx -> EF-G.GDP + EF-Tu.GDP + RF1_mono_inact + RF3_mono.GDP_inact + Rrf_mono_inact + arg1_tRNA + b2518 [aa] + b2518_mRNA_2 + GDP C10H12N5O11P2 + 3 H+ + 3 Phosphate + rib_70. tl_term_b2518_1_rib2, no gene assigned.
- b2518_mRNA_2 -> b2518_mRNA_1 + b2518_min_slack + b2518_max_slack. b2518_CONV2, no gene assigned.
- RF2_mono + RF3_mono.GDP + Rrf_mono + rib_70_elo2_b2518_1_cplx <-> tl_term_b2518_1_rib_cplx2. tl_term_b2518_1_rib_RF2_1, no gene assigned.
- GTP C10H12N5O14P3 + 2 H2O + tl_term_b2518_1_rib_cplx2 -> EF-G.GDP + EF-Tu.GDP + RF2_mono_inact + RF3_mono.GDP_inact + Rrf_mono_inact + arg1_tRNA + b2518 [aa] + b2518_mRNA_2 + GDP C10H12N5O11P2 + 3 H+ + 3 Phosphate + rib_70. tl_term_b2518_1_rib_RF2_2, no gene assigned.
- 4 RF1_mono + 4 RF3_mono.GDP + 4 Rrf_mono + rib_70_elo2_b2518_4_cplx <-> tl_term_b2518_4_rib_cplx. tl_term_b2518_4_rib1, no gene assigned.
- 4 GTP C10H12N5O14P3 + 8 H2O + tl_term_b2518_4_rib_cplx -> 4 EF-G.GDP + 4 EF-Tu.GDP + 4 RF1_mono_inact + 4 RF3_mono.GDP_inact + 4 Rrf_mono_inact + 4 arg1_tRNA + 4 b2518 [aa] + b2518_mRNA_2 + 4 GDP C10H12N5O11P2 + 12 H+ + 12 Phosphate + 4 rib_70. tl_term_b2518_4_rib2, no gene assigned.